One subsystem of Lactobacillus fermentum strain 47-7 (Tjmoutinho/Lactobacillus), a genome-scale metabolic model of Limosilactobacillus fermentum: 3 reactions and 2 genes.
The model file names no subsystems; reactions are grouped by the subsystem or pathway that their identifiers have in BiGG, VMH, KEGG or MetaCyc, so a group may be only a fragment of its pathway.

1. L-3-Aminobutyryl-CoA ammonia-lyase, EC 4.3.1.14
   L-3-Aminobutyryl-CoA ⇌ NH3 + H+ + Crotonyl-CoA  (cytosol)
   Genes: 1613__SBML_DOTqSBML_DOT__peg_._770

2. 6-Amino-2-oxohexanoate cyclation
   2-Oxo-6-aminocaproate → H2O + H+ + delta1-Piperideine-2-carboxylate  (cytosol)

3. N2-(D-1-carboxylethyl)-L-lysine:NADP+ oxidoreductase (L-lysine-forming), EC 1.5.1.16
   H2O + NADP + Lysopine ⇌ NADPH + Pyruvate + L-Lysine + H+  (cytosol)
   Genes: 1613__SBML_DOTqSBML_DOT__peg_._1463

Genes: 1613__SBML_DOTqSBML_DOT__peg_._770, 1613__SBML_DOTqSBML_DOT__peg_._1463

Subsystem: Lysine degradation